AGORA2 Cutibacterium acnes HL038PA1: Starch and sucrose metabolism
Organism: Cutibacterium acnes HL038PA1
15 reactions and 22 genes.

reaction | equation | compartment | EC | gene rule | PMID
BGLA: 1,4-beta-D-Glucan glucohydrolase | cellobiose + H2O → 2 D-glucose | cytosol | 3.2.1.21 | WP_002520480.1 or HMPREF9583_RS03850 | -
MLTP4: Maltose phosphorylase | Maltose + phosphate ⇌ beta D-Glucose 1-phosphate + D-glucose | cytosol | 2.4.1.8 | HMPREF9583_RS03465 and HMPREF9583_RS03465 | -
TREGLUDR2: alpha,alpha-Trehalose:orthophosphate beta-D-glucosyltransferase | phosphate + Trehalose ⇌ beta D-Glucose 1-phosphate + D-glucose | cytosol | 2.4.1.64 | HMPREF9583_RS03465 and HMPREF9583_RS03465 | -
S1FBFRCTSLT: Sucrose:sucrose 1F-beta-D-fructosyltransferase | 2 Sucrose ⇌ 1F-beta-D-Fructosylsucrose + D-glucose | cytosol | - | HMPREF9583_RS11465 or WP_002516151.1 | -
GLCP: glycogen phosphorylase | Glycogen + phosphate → D-Glucose 1-phosphate | cytosol | - | WP_032501532.1 or HMPREF9583_RS08280 | -
G16BPS: 3 phospho D glyceroyl phosphate alpha D glucose 1 phosphate 6 phosphotransferase | 3-Phospho-D-glyceroyl phosphate + D-Glucose 1-phosphate ⇌ 3-Phospho-D-glycerate + Alpha-D-Glucose 1,6-bisphosphate | cytosol | - | WP_002519750.1 or WP_015588616.1 or HMPREF9583_RS08345 | -
TRE6PS: alpha,alpha-trehalose-phosphate synthase (UDP-forming) | D-Glucose 6-phosphate + UDPglucose → H+ + alpha,alpha-Trehalose 6-phosphate + UDP | cytosol | 2.4.1.15 | HMPREF9583_RS04200 | -
TRE6PP: trehalose-phosphatase | H2O + alpha,alpha-Trehalose 6-phosphate → phosphate + Trehalose | cytosol | 3.1.3.12 | HMPREF9583_RS04195 | -
MTI: maltose trehalose isomerase | Trehalose ⇌ Maltose | cytosol | 5.4.99.16 | (HMPREF9583_RS03440 or WP_002520507.1) or (WP_002520323.1 or HMPREF9583_RS05895) | -
AMALT1: Amylomaltase (maltotriose) | Maltose + maltotriose → D-glucose + Maltotetraose | cytosol | 2.4.1.25 | HMPREF9583_RS11455 | -
AMALT2: Amylomaltase (maltotetraose) | Maltose + Maltotetraose → D-glucose + maltopentaose | cytosol | 2.4.1.25 | HMPREF9583_RS11455 | -
AMALT3: Amylomaltase (maltopentaose) | Maltose + maltopentaose → D-glucose + Maltohexaose | cytosol | 2.4.1.25 | HMPREF9583_RS11455 | -
AMALT4: Amylomaltase (maltohexaose) | Maltose + Maltohexaose → D-glucose + maltoheptaose | cytosol | 2.4.1.25 | HMPREF9583_RS11455 | -
MALT: Alpha-Glucosidase | H2O + Maltose → 2 D-glucose | cytosol | 3.2.1.20 | HMPREF9583_RS07805 or (HMPREF9583_RS00270 or WP_002520218.1) | -
TREH: Alpha, Alpha-Trehalase | H2O + Trehalose → 2 D-glucose | cytosol | 3.2.1.28 | WP_002518535.1 or HMPREF9583_RS07810 | -